1549855.20 (emmamglass/ProbioticsAndWomensHealth): Glycolysis / Gluconeogenesis
Organism: Haematospirillum jordaniae
25 reactions and 27 genes.
The model file names no subsystems; reactions are grouped by the subsystem or pathway that their identifiers have in BiGG, VMH, KEGG or MetaCyc, so a group may be only a fragment of its pathway.
Gene identifiers with a prefix, such as hjo:AY555_08090, appear to be sequence matches in KEGG and can belong to other species.

1. Enzyme N6-(Dihydrolipoyl)Lysine:Nad+ Oxidoreductase; Dihydrolipoyl Dehydrogenase (rxn31329_c), EC 1.8.1.4
   NAD + Dihydrolipoamide-E <-> NADH + H+ + Enzyme N6-(lipoyl)lysine  (cytosol)
   Genes: hjo:AY555_08090 or hjo:AY555_04780

2. 3-PGK (rxn38257_c), EC 2.7.2.3
   3-Phosphoglycerate + ATP <-> 1,3-Bisphospho-D-glycerate + ADP  (cytosol)
   Genes: hjo:AY555_02070

3. 3-phosphoglyceraldehyde dehydrogenase (rxn38113_c), EC 1.2.1.12, 1.2.1.59
   NAD + Phosphate + Glyceraldehyde3-phosphate <-> NADH + H+ + 1,3-Bisphospho-D-glycerate  (cytosol)
   Genes: hjo:AY555_02065

4. 2-Phospho-D-glycerate 2,3-phosphomutase (rxn35234_c), EC 5.4.2.1, 5.4.2.11, 5.4.2.12
   3-Phosphoglycerate <-> 2-Phospho-D-glycerate  (cytosol)
   Genes: hjo:AY555_03455

5. 14-3-2-protein (rxn37953_c), EC 4.2.1.11
   2-Phospho-D-glycerate <-> H2O + Phosphoenolpyruvate  (cytosol)
   Genes: hjo:AY555_08860

6. ATP:pyruvate 2-O-phosphotransferase (rxn35242_c), EC 2.7.1.40
   ADP + Phosphoenolpyruvate + H+ <-> ATP + Pyruvate  (cytosol)
   Genes: hjo:AY555_09050

7. pyruvate dehydrogenase E1 component alpha subunit (rxn31361_c), EC 1.2.4.1, 2.2.1.6, 4.1.1.1
   Pyruvate + TPP + H+ -> 2-Hydroxyethyl-ThPP + CO2  (cytosol)
   Genes: hjo:AY555_08075 or hjo:AY555_08080

8. 2-(alpha-Hydroxyethyl)thiamine diphosphate:lipoamide (rxn34254_c), EC 1.2.4.1
   Lipoamide + 2-Hydroxyethyl-ThPP <-> TPP + S-Acetyldihydrolipoamide  (cytosol)
   Genes: hjo:AY555_08075 or hjo:AY555_08080

9. DIHYDLIPACETRANS-RXN (rxn38077_c), EC 2.3.1.12
   Acetyl-CoA + Dihydrolipoamide <-> CoA + S-Acetyldihydrolipoamide  (cytosol)
   Genes: hjo:AY555_08085 or por:APT59_12140

10. (S)-Lactate:NAD+ oxidoreductase (rxn34240_c), EC 1.1.1.27
   NAD + L-Lactate <-> NADH + Pyruvate + H+  (cytosol)
   Genes: hjo:AY555_03580

11. Alpha-D-Glucose-1-Phosphate Phosphohydrolase (rxn15095_c), EC 3.1.3.10
   H2O + Glucose-1-phosphate -> ALPHA-D-GLUCOSE + Phosphate  (cytosol)
   Genes: spik:EXU85_13210

12. ATP:alpha-D-glucose 6-phosphotransferase (rxn38359_c), EC 2.7.1.1, 2.7.1.2
   ATP + ALPHA-D-GLUCOSE <-> 6-O-phosphonato-alpha-D-glucopyranose + ADP + H+  (cytosol)
   Genes: hjo:AY555_09940

13. RXN-6182 (rxn38399_c), EC 5.3.1.9
   6-O-phosphonato-alpha-D-glucopyranose <-> 6-O-phosphonato-beta-D-fructofuranose  (cytosol)
   Genes: hjo:AY555_05360

14. 6-phosphofructokinase (rxn38004_c), EC 2.7.1.11
   ATP + 6-O-phosphonato-beta-D-fructofuranose <-> ADP + H+ + 1,6-di-O-phosphonato-beta-D-fructofuranose  (cytosol)
   Genes: hjo:AY555_07685

15. 1,6-Diphosphofructose aldolase (rxn38097_c), EC 4.1.2.13
   1,6-di-O-phosphonato-beta-D-fructofuranose <-> Glycerone-phosphate + Glyceraldehyde3-phosphate  (cytosol)
   Genes: hjo:AY555_09295

16. Triosephosphate Isomerase (rxn33035_c), EC 5.3.1.1
   Glyceraldehyde3-phosphate <-> Glycerone-phosphate  (cytosol)
   Genes: hjo:AY555_08880 or clg:Calag_1167

17. D-fructose 1,6-diphosphatase (rxn30665_c), EC 3.1.3.11
   H2O + 1,6-di-O-phosphonato-beta-D-fructofuranose <-> Phosphate + 6-O-phosphonato-beta-D-fructofuranose  (cytosol)
   Genes: hjo:AY555_09470

18. Glucokinase (rxn33404_c), EC 2.7.1.1, 2.7.1.2
   beta-D-Glucose + ATP <-> beta-D-Glucose 6-phosphate + ADP + H+  (cytosol)
   Genes: hjo:AY555_09940

19. Glucose-6-Phosphate Isomerase (rxn34220_c), EC 5.1.3.15, 5.3.1.9
   D-glucose-6-phosphate <-> beta-D-Glucose 6-phosphate  (cytosol)
   Genes: psuw:WQ53_08320 or hjo:AY555_05360

20. Glucose-6-Phosphate Isomerase (rxn33486_c), EC 5.3.1.9
   beta-D-Glucose 6-phosphate <-> D-fructose-6-phosphate  (cytosol)
   Genes: hjo:AY555_05360

21. Phosphoglucomutase (rxn33867_c), EC 5.4.2.2, 5.4.2.5
   Glucose-1-phosphate <-> D-glucose-6-phosphate  (cytosol)
   Genes: hjo:AY555_00680 or salx:SALLE_v1c03860

22. Acetate--Coa Ligase (Adp-Forming) (rxn31758_c), EC 6.2.1.13
   ATP + CoA + Acetate <-> ADP + Phosphate + Acetyl-CoA  (cytosol)
   Genes: tag:Tagg_0726

23. Ethanol:Cytochrome C Oxidoreductase (rxn03517_c), EC 1.1.2.8
   Pyrroloquinoline-quinone + Ethanol -> Acetaldehyde + PQQH2  (cytosol)
   Genes: mec:Q7C_1053

24. ALCOHOL-DEHYDROG-RXN (rxn38034_c), EC 1.1.1.1, 1.1.1.71
   NAD + Ethanol <-> NADH + H+ + Acetaldehyde  (cytosol)
   Genes: npu:Npun_F2137

25. Acetyl-Coa Synthetase (rxn30338_c), EC 6.2.1.1
   ATP + CoA + Acetate -> PPi + AMP + Acetyl-CoA + H+  (cytosol)
   Genes: hjo:AY555_03205